One subsystem of 283166.5 (emmamglass/PATHGENN), a genome-scale metabolic model of Bartonella henselae str. Houston-1: 12 reactions and 6 genes.
The model file names no subsystems; reactions are grouped by the subsystem or pathway that their identifiers have in BiGG, VMH, KEGG or MetaCyc, so a group may be only a fragment of its pathway.
Identifiers like bbm:BN115_3736 are KEGG genes, often of other species, which seem to stand in for this genome's matching genes.

reaction | equation | compartment | EC | gene rule | PMID
Isovaleryl-Coa Dehydrogenase | Isovaleryl-CoA + FAD <-> Dimethylacryloyl-CoA + FADH2 | cytosol | 1.3.8.4, 1.3.99.10, 1.3.99.3 | bbm:BN115_3736 | -
Enoyl-Coa Hydratase, 3-Hydroxyisovaleryl-Coa Forming | H2O + Dimethylacryloyl-CoA <-> 3-Hydroxyisovaleryl-CoA | cytosol | 4.2.1.17 | bhn:PRJBM_00838 or dex:HWD60_13890 | -
(S)-3-Hydroxyisobutyryl-CoA hydro-lyase | Methacrylyl-CoA + H2O <-> (S)-3-Hydroxyisobutyryl-CoA | cytosol | 4.2.1.17 | bhn:PRJBM_00838 or dex:HWD60_13890 | -
Unsaturated Acyl-Coa Hydratase | 2-methyl-3-hydroxy-butyryl-CoA <-> Tiglyl-CoA + H2O | cytosol | 4.2.1.17 | bhn:PRJBM_00838 or dex:HWD60_13890 | -
Valine Transaminase | L-Valine + 2-Oxoglutarate <-> L-Glutamate + 3-Methyl-2-oxobutanoate | cytosol | 2.6.1.42, 2.6.1.6 | bhe:BH10010 | -
Isoleucine Transaminase | L-Isoleucine + 2-Oxoglutarate <-> L-Glutamate + 3MOP | cytosol | 2.6.1.42 | bhe:BH10010 | -
BRANCHED-CHAINAMINOTRANSFERLEU-RXN | L-Leucine + 2-Oxoglutarate <-> L-Glutamate + 4MOP | cytosol | 2.6.1.42, 2.6.1.6, 2.6.1.67 | bhe:BH10010 | -
3-methyl-2-oxobutanoate dehydrogenase, 4-Methyl-2-oxopentanoate transforming | 4MOP + TPP + H+ <-> 3-Methyl-1-hydroxybutyl-TPP + CO2 | cytosol | 1.2.4.4 | phm:PSMK_10410 | -
3-methyl-2-oxobutanoate dehydrogenase, 3-Methyl-2-oxopentanoate transforming | 3MOP + TPP + H+ <-> 2-Methyl-1-hydroxybutyl-TPP + CO2 | cytosol | 1.2.4.4 | phm:PSMK_10410 | -
3-methyl-2-oxobutanoate dehydrogenase | TPP + H+ + 3-Methyl-2-oxobutanoate <-> CO2 + 2-Methyl-1-hydroxypropyl-TPP | cytosol | 1.2.4.4 | phm:PSMK_10410 | -
3-methyl-2-oxobutanoate dehydrogenase, 2-Methyl-1-hydroxypropyl-ThPP transforming | 2-Methyl-1-hydroxypropyl-TPP + Lipoamide <-> TPP + S-(2-Methylpropionyl)-dihydrolipoamide | cytosol | 1.2.4.4 | phm:PSMK_10410 | -
(S)-Methylmalonate semialdehyde:NAD+ oxidoreductase | 3-Oxo-2-methylpropanoate + H2O + NAD <-> Methylmalonate + NADH + 2 H+ | cytosol | 1.2.1.3 | bhe:BH03830 | -

Subsystem: Valine, leucine and isoleucine degradation